Valine, leucine and isoleucine biosynthesis in Parabacteroides sp. D25
Subsystem of 658661.0 (lanl/friendlyNets), a genome-scale metabolic model of Parabacteroides sp. D25. It holds 12 reactions and 10 genes.
The model file names no subsystems; reactions are grouped by the subsystem or pathway that their identifiers have in BiGG, VMH, KEGG or MetaCyc, so a group may be only a fragment of its pathway.

reaction | equation | compartment | EC | gene rule | PMID
acetyl-CoA:3-methyl-2-oxobutanoate C-acetyltransferase (thioester-hydrolysing, carboxymethyl-forming) | H2O + Acetyl-CoA + 3-Methyl-2-oxobutanoate → 2-Isopropylmalate + CoA + H+ | cytosol | 2.3.3.13, 4.1.3.12 | EKN30383.1 | -
2-Isopropylmalate hydro-lyase | 2-Isopropylmalate ⇌ H2O + 2-Isopropylmaleate | cytosol | 4.2.1.33 | EKN30385.1 or EKN30384.1 or (EKN30385.1 and EKN30384.1) | -
3-Isopropylmalate hydro-lyase | 3-Isopropylmalate ⇌ 2-Isopropylmaleate + H2O | cytosol | 4.2.1.33 | EKN30385.1 or EKN30384.1 or (EKN30385.1 and EKN30384.1) | -
3-Isopropylmalate:NAD+ oxidoreductase | NAD + 3-Isopropylmalate ⇌ 2-isopropyl-3-oxosuccinate + NADH + H+ | cytosol | 1.1.1.85 | EKN30388.1 | -
2-Oxo-4-methyl-3-carboxypentanoate decarboxylation | H+ + 2-isopropyl-3-oxosuccinate → CO2 + 4MOP | cytosol | - | - | -
(2R,3S)-3-methylmalate:NAD+ oxidoreductase | NADH + CO2 + 2-Oxobutyrate ⇌ D-erythro-3-Methylmalate + NAD | cytosol | 1.1.1.85 | EKN30388.1 | -
(R)-2,3-Dihydroxy-3-methylbutanoate:NADP+ oxidoreductase (isomerizing) | NADP + 2,3-Dihydroxy-isovalerate ⇌ 2-Oxo-3-hydroxyisovalerate + NADPH + H+ | cytosol | 1.1.1.86 | EKN31042.1 | -
rxn05109 | H2O + Pyruvate + Acetyl-CoA → D-Citramalate + CoA + H+ | cytosol | 2.3.1.182 | EKN30386.1 | -
pyruvate:2-oxobutanoate acetaldehydetransferase (decarboxylating) | Pyruvate + H+ + 2-Oxobutyrate → 2-Aceto-2-hydroxybutanoate + CO2 | cytosol | 2.2.1.6 | EKN31040.1 or EKN31039.1 | -
(S)-2-Aceto-2-hydroxybutanoate:NADP+ oxidoreductase (isomerizing) | 2-Aceto-2-hydroxybutanoate → (R)-3-Hydroxy-3-methyl-2-oxopentanoate | cytosol | 1.1.1.86, 5.4.99.3 | - | -
(R)-2,3-Dihydroxy-3-methylpentanoate:NADP+ oxidoreductase (isomerizing) | NADPH + H+ + (R)-3-Hydroxy-3-methyl-2-oxopentanoate → NADP + 2,3-Dihydroxy-3-methylvalerate | cytosol | 1.1.1.86 | - | -
(R)-2,3-Dihydroxy-3-methylpentanoate hydro-lyase | 2,3-Dihydroxy-3-methylvalerate → H2O + 3MOP | cytosol | 4.2.1.9 | EKN25976.1 or EKN31038.1 | -

Genes: EKN30383.1, EKN30385.1, EKN30384.1, EKN30388.1, EKN25976.1, EKN31038.1, EKN31042.1, EKN30386.1, EKN31040.1, EKN31039.1